One subsystem of Generated from BioCyc Pathway/Genome Database (SystemsBioinformatics/pub-data), a genome-scale metabolic model of Pseudomonas putida KT2440: 4 reactions and 4 genes.
The model file names no subsystems; reactions are grouped by the subsystem or pathway that their identifiers have in BiGG, VMH, KEGG or MetaCyc, so a group may be only a fragment of its pathway.

1. ATP:L-glutamate 5-phosphotransferase, EC 2.7.2.11
   ATP + L-glutamate => gamma-L-glutamyl 5-phosphate + ADP  (CCO-CYTOSOL)
   Genes: PP_0691
   Note: BIOCYC: GLUTKIN-RXN

2. L-Glutamate-5-semialdehyde:NADP+ 5-oxidoreductase (phosphorylationg), EC 1.2.1.41
   gamma-L-glutamyl 5-phosphate + NADPH + H+ => L-glutamate-5-semialdehyde + NADP+ + phosphate  (CCO-CYTOSOL)
   Genes: PP_4811
   Note: BIOCYC: GLUTSEMIALDEHYDROG-RXN

3. PYRROLINECARBREDUCT-RXN-PRO/NAD//L-DELTA1-PYRROLINE_5-CARBOXYLATE/NADH/PROTON.54., EC 1.5.1.2
   (S)-1-pyrroline-5-carboxylate + NADH + 2 H+ => L-proline + NAD+  (CCO-CYTOSOL)
   Genes: (PP_3778) or (PP_5095)
   Note: BIOCYC: PYRROLINECARBREDUCT-RXN

4. PYRROLINECARBREDUCT-RXN-PRO/NADP//L-DELTA1-PYRROLINE_5-CARBOXYLATE/NADPH/PROTON.56., EC 1.5.1.2
   (S)-1-pyrroline-5-carboxylate + NADPH + 2 H+ => L-proline + NADP+  (CCO-CYTOSOL)
   Genes: (PP_3778) or (PP_5095)
   Note: BIOCYC: PYRROLINECARBREDUCT-RXN

Subsystem: PROSYN-PWY, PWY-3341